A KEGG organism pathway
Organism: Pseudoalteromonas sp. PS1M3 (Prokaryotes > Bacteria > other Gammaproteobacteria > Pseudoalteromonas)
The steps and any description are KEGG's general ones. This genome's genes are matched to them by orthology.
Only part of this genome's gene assignments is listed here.

## Genes
rplA (PS1M3_29940): large subunit ribosomal protein L1 [K02863]
rplJ (PS1M3_29930): large subunit ribosomal protein L10 [K02864]
rplK (PS1M3_29950): large subunit ribosomal protein L11 [K02867]
rplN (PS1M3_02080): large subunit ribosomal protein L14 [K02874]
rplO (PS1M3_02170): large subunit ribosomal protein L15 [K02876]
rplP (PS1M3_30890): large subunit ribosomal protein L16 [K02878]
rplQ (PS1M3_02230): large subunit ribosomal protein L17 [K02879]
rplR (PS1M3_02140): large subunit ribosomal protein L18 [K02881]
rplT (PS1M3_14240): large subunit ribosomal protein L20 [K02887]
rplU (PS1M3_28440): large subunit ribosomal protein L21 [K02888]
rplV (PS1M3_30910): large subunit ribosomal protein L22 [K02890]
rplW (PS1M3_30940): large subunit ribosomal protein L23 [K02892]
rplX (PS1M3_02090): large subunit ribosomal protein L24 [K02895]
rplY (PS1M3_20910): large subunit ribosomal protein L25 [K02897]
rpmA (PS1M3_28430): large subunit ribosomal protein L27 [K02899]
rpmB (PS1M3_28350): large subunit ribosomal protein L28 [K02902]
rpmC (PS1M3_30880): large subunit ribosomal protein L29 [K02904]
rplC (PS1M3_30960): large subunit ribosomal protein L3 [K02906]
rpmD (PS1M3_02160): large subunit ribosomal protein L30 [K02907]
rpmE (PS1M3_03160): large subunit ribosomal protein L31 [K02909]
rpmF (PS1M3_12370): large subunit ribosomal protein L32 [K02911]
rpmG (PS1M3_28340): large subunit ribosomal protein L33 [K02913]
rpmI (PS1M3_14230): large subunit ribosomal protein L35 [K02916]
rplE (PS1M3_02100): large subunit ribosomal protein L5 [K02931]
rplL (PS1M3_29920): large subunit ribosomal protein L7/L12 [K02935]
rplI (PS1M3_26340): large subunit ribosomal protein L9 [K02939]
rpsA (PS1M3_15160): small subunit ribosomal protein S1 [K02945]
rpsK (PS1M3_02200): small subunit ribosomal protein S11 [K02948]
rpsL (PS1M3_29890): small subunit ribosomal protein S12 [K02950]
rpsM (PS1M3_02190): small subunit ribosomal protein S13 [K02952]
rpsN (PS1M3_02110): small subunit ribosomal protein S14 [K02954]
rpsO (PS1M3_21360): small subunit ribosomal protein S15 [K02956]
rpsP (PS1M3_22300): small subunit ribosomal protein S16 [K02959]
rpsQ (PS1M3_30870): small subunit ribosomal protein S17 [K02961]
rpsR (PS1M3_26350): small subunit ribosomal protein S18 [K02963]
rpsS (PS1M3_30920): small subunit ribosomal protein S19 [K02965]
rpsB (PS1M3_09890): small subunit ribosomal protein S2 [K02967]
rpsU (PS1M3_28860): small subunit ribosomal protein S21 [K02970]
rpsC (PS1M3_30900): small subunit ribosomal protein S3 [K02982]
rpsD (PS1M3_02210): small subunit ribosomal protein S4 [K02986]
rpsE (PS1M3_02150): small subunit ribosomal protein S5 [K02988]
rpsF (PS1M3_26370): small subunit ribosomal protein S6 [K02990]
rpsG (PS1M3_29880): small subunit ribosomal protein S7 [K02992]
rpsH (PS1M3_02120): small subunit ribosomal protein S8 [K02994]
rpsI (PS1M3_05090): small subunit ribosomal protein S9 [K02996]

The pathway described above: Ribosome - Pseudoalteromonas sp. PS1M3
KEGG pathway psps03010
Class: Genetic Information Processing > Translation
